AGORA2 Escherichia coli EC4436: Plant polysaccharide degradation
Organism: Escherichia coli EC4436
6 reactions and 5 genes.

1. UDP-apiose:apigenin 7-O-beta-D-glucoside 2-O-beta-D-apiofuranosyltransferase
   Apigenin 7-O-beta-D-glucoside + UDP-apiose <-> Apigenin 7-O-[beta-D-apiosyl-(1->2)-beta-D-glucoside] + proton + UDP  (cytosol)
   Genes: ECEC4436_RS23130

2. ATP:L-arabinose 1-phosphotransferase
   L-arabinose + ATP <-> ADP + beta-L-Arabinose 1-phosphate  (cytosol)
   Genes: WP_000144081.1 or ECEC4436_RS02940

3. a-galactosidase (melibiose), EC 3.2.1.22
   Water + Melibiose -> D-Galactose + D-glucose  (cytosol)
   Genes: ECEC4436_RS01785
   MetaNetX MNXR93706

4. a-galactosidase (stachyose), EC 3.2.1.22
   Water + Stachyose <-> D-Galactose + Raffinose  (cytosol)
   Genes: ECEC4436_RS01785
   MetaNetX MNXR35877

5. Raffinose galactohydrolase, EC 3.2.1.22
   Water + Raffinose -> D-Galactose + Sucrose  (cytosol)
   Genes: ECEC4436_RS01785
   MetaNetX MNXR32322

6. Vicianin hydrolase
   Benzaldehyde cyanohydrin + Vicianose <-> Water + (R)-Vicianin  (cytosol)
   Genes: ECEC4436_RS04000

Genes: ECEC4436_RS23130, WP_000144081.1, ECEC4436_RS02940, ECEC4436_RS01785, ECEC4436_RS04000